One subsystem of AGORA2 Campylobacter coli 80352, a genome-scale metabolic model of Campylobacter coli 80352, version 2.01: 44 reactions and 27 genes.

reaction | equation | compartment | EC | gene rule | PMID
Adenylate Kinase | AMP + ATP <=> 2 ADP | cytosol | 2.7.4.3 | FOC43_RS04345 [WP_002776379.1] or CCO14_RS01975 | -
adenylate kinase (Inorganic triphosphate) | AMP + triphosphate(5-) <=> ADP + Diphosphate | cytosol | 2.7.4.3 | FOC43_RS04345 [WP_002776379.1] or CCO14_RS01975 | -
Adenosine Kinase | Adenosine + ATP => ADP + AMP + H+ | cytosol | 2.7.1.20, 2.7.1.74 | CCO14_RS06810 or WP_002792039.1 | -
Adenylosuccinate Synthase | L-aspartate + GTP + IMP => N6-(1,2-Dicarboxyethyl)-AMP + GDP + 2 H+ + phosphate | cytosol | 6.3.4.4 | CCO14_RS00815 | -
3, 5-Bisphosphate Nucleotidase | H2O + adenosine 3,5-bismonophosphate(4-) => AMP + phosphate | cytosol | 3.1.3.7, 3.1.3.97 | CCO14_RS01300 | -
ATPcytidine 5-Phosphotransferase | ATP + Cytidine => ADP + CMP + H+ | cytosol | 2.7.1.213, 2.7.1.48 | WP_002801033.1 | -
cytidine kinase (GTP) | Cytidine + GTP => CMP + GDP + H+ | cytosol | 2.7.1.213, 2.7.1.48 | WP_002801033.1 | -
Cytidylate Kinase (CMP) | ATP + CMP <=> ADP + CDP | cytosol | 2.7.4.14, 2.7.4.25 | - | -
Nucleoside-Diphosphate Kinase (ATP:CDP) | ATP + CDP <=> ADP + CTP | cytosol | 2.7.4.6 | CCO14_RS06380 or ndk [WP_002778209.1] | -
dCTP deaminase | CTP + H2O + H+ => Ammonium + UTP | cytosol | 3.5.4.13 | CCO14_RS04810 or dcd [WP_002788404.1] | -
CTP Synthase (NH3) | ATP + Ammonium + UTP => ADP + CTP + 2 H+ + phosphate | cytosol | 6.3.4.2 | CCO14_RS00910 or (CCO14_RS02080 or FOC43_RS04240 [WP_002776416.1]) | -
UTPcytidine 5-phosphotransferase | Cytidine + UTP => CMP + H+ + UDP | cytosol | 2.7.1.48 | WP_002801033.1 | -
Nucleoside-Diphosphate Kinase (ATP:UDP) | ATP + UDP <=> ADP + UTP | cytosol | 2.7.4.6 | CCO14_RS06380 or ndk [WP_002778209.1] | -
Ribonucleoside-Diphosphate Reductase (CDP) | CDP + Reduced thioredoxin => dCDP + H2O + Oxidized thioredoxin | cytosol | 1.17.4.1 | CCO14_RS05265 or CCO14_RS00925 | -
Nucleoside-Diphosphate Kinase (ATP:dCDP) | ATP + dCDP <=> ADP + dCTP | cytosol | 2.7.4.6 | CCO14_RS06380 or ndk [WP_002778209.1] | -
dCTP deaminase | dCTP + H2O + H+ => dUTP + Ammonium | cytosol | 3.5.4.13 | CCO14_RS04810 or dcd [WP_002788404.1] | -
Nucleoside-Diphosphate Kinase (ATP:dUDP) | ATP + dUDP <=> ADP + dUTP | cytosol | 2.7.4.6 | CCO14_RS06380 or ndk [WP_002778209.1] | -
Deoxyguanylate Kinase (dGMP:ATP) | ATP + dGMP <=> ADP + dGDP | cytosol | 2.7.4.12, 2.7.4.13, 2.7.4.8 | (gmk [WP_002777315.1] or CCO14_RS09250) or (CCO14_RS09250 or gmk [WP_002777315.1]) | -
Nucleoside-Diphosphate Kinase (ATP:dGDP) | ATP + dGDP <=> ADP + dGTP | cytosol | 2.7.4.6 | CCO14_RS06380 or ndk [WP_002778209.1] | -
Deoxyuridine Kinase (ATP:Deoxyuridine) | ATP + Deoxyuridine => ADP + dUMP + H+ | cytosol | 2.7.1.145, 2.7.1.21 | WP_002840095.1 or CCO14_RS06335 | -
Thymidylate Synthase | dUMP + 5,10-Methylenetetrahydrofolate => 7,8-Dihydrofolate + dTMP | cytosol | 2.1.1.45 | - | -
DTMP Kinase | ATP + dTMP => ADP + dTDP | cytosol | 2.7.4.12, 2.7.4.13, 2.7.4.9 | CCO14_RS07255 or tmk [WP_002780065.1] | -
Nucleoside-Diphosphate Kinase (ATP:dTDP) | ATP + dTDP <=> ADP + dTTP | cytosol | 2.7.4.6 | CCO14_RS06380 or ndk [WP_002778209.1] | -
ATP:dUMP Phosphotransferase | ATP + dUMP <=> ADP + dUDP | cytosol | 3.2.1.18 | (gmk [WP_002777315.1] or CCO14_RS09250) or tmk [WP_002780065.1] | -
Deoxyuridine Phosphorylase | Deoxyuridine + phosphate <=> 2-Deoxy-D-ribose 1-phosphate + uracil | cytosol | 2.4.2.1, 2.4.2.2, 2.4.2.3, 2.4.2.4 | FOC43_RS07225 [WP_002779357.1] | -
Guanylate Kinase (GMP:ATP) | ATP + GMP <=> ADP + GDP | cytosol | 2.7.4.8 | (gmk [WP_002777315.1] or CCO14_RS09250) or (gmk [WP_002777315.1] or CCO14_RS09250) | -
IMP Dehydrogenase | H2O + IMP + NAD+ => H+ + NADH + Xanthosine 5-phosphate | cytosol | 1.1.1.205 | CCO14_RS02405 or WP_002777042.1 | -
Nucleoside-Diphosphate Kinase (ATP:GDP) | ATP + GDP <=> ADP + GTP | cytosol | 2.7.4.6 | CCO14_RS06380 or ndk [WP_002778209.1] | -
Nucleoside-Diphosphate Kinase (ATP:DIDP) | ATP + dIDP <=> ADP + dITP(4-) | cytosol | 2.7.4.6 | ndk [WP_002778209.1] | -
Nucleoside-Diphosphate Kinase (ATP:IDP) | ATP + IDP(3-) <=> ADP + ITP(3-) | cytosol | 2.7.4.6 | CCO14_RS06380 or ndk [WP_002778209.1] | -
ATP:nucleoside-phosphate phosphotransferase | ATP + Nucleoside phosphate <=> ADP + Nucleoside diphosphate | cytosol | - | gmk [WP_002777315.1] or CCO14_RS09250 | -
guanosine-3,5-bis(diphosphate) 3-diphosphatase | H2O + Guanosine 3,5-bis(diphosphate) => GDP + Diphosphate | cytosol | 3.1.7.2 | CCO14_RS04470 | -
Purine-Nucleoside Phosphorylase (Adenosine) | Adenosine + phosphate <=> Adenine + alpha-D-Ribose 1-phosphate | cytosol | 2.4.2.1 | FOC43_RS07225 [WP_002779357.1] | -
Purine-Nucleoside Phosphorylase (Xanthosine) | phosphate + xanthosine <=> alpha-D-Ribose 1-phosphate + Xanthine | cytosol | 2.4.2.-, 2.4.2.1 | FOC43_RS07225 [WP_002779357.1] | -
Ribonucleoside-Diphosphate Reductase (ADP) | ADP + Reduced thioredoxin => dADP + H2O + Oxidized thioredoxin | cytosol | 1.17.4.1 | CCO14_RS05265 or CCO14_RS00925 | -
guanylate kinase (GMPdATP) | dATP + GMP <=> dADP + GDP | cytosol | 2.7.4.8 | CCO14_RS09250 or gmk [WP_002777315.1] | -
Nucleoside-Diphosphate Kinase (ATP:dADP) | ATP + dADP <=> ADP + dATP | cytosol | 2.7.4.6 | CCO14_RS06380 or ndk [WP_002778209.1] | -
ATP:AMP Phosphotransferase Ec:2.7.4.11 | ATP + dAMP(2-) <=> ADP + dADP | cytosol | 2.7.4.11 | CCO14_RS01975 or FOC43_RS04345 [WP_002776379.1] | -
Ribonucleoside-Diphosphate Reductase (GDP) | GDP + Reduced thioredoxin => dGDP + H2O + Oxidized thioredoxin | cytosol | 1.17.4.1 | CCO14_RS05265 or CCO14_RS00925 | -
Ribonucleoside-Diphosphate Reductase (UDP) | Reduced thioredoxin + UDP => dUDP + H2O + Oxidized thioredoxin | cytosol | 1.17.4.1 | CCO14_RS05265 or CCO14_RS00925 | -
Sulfate Adenylyltransferase | ATP + H+ + sulfate => 5-adenylyl sulfate(2-) + Diphosphate | cytosol | 2.7.7.4 | - | -
Thymidine Kinase (ATP:Thymidine) | ATP + Thymidine => ADP + dTMP + H+ | cytosol | 2.7.1.145, 2.7.1.21 | CCO14_RS06335 or WP_002840095.1 | -
UMP Kinase | ATP + UMP <=> ADP + UDP | cytosol | 2.7.4.14, 2.7.4.22, 2.7.4.4 | (FOC43_RS04345 [WP_002776379.1] or CCO14_RS01975) or (CCO14_RS09250 or gmk [WP_002777315.1]) | -
Guanosine Aminohydrolase | Guanosine + H2O + H+ <=> Ammonium + xanthosine | cytosol | 3.5.4.15 | CCO14_RS00540 | -

Subsystem: Nucleotide interconversion